# Biosynthesis of secondary metabolites - Prochlorococcus marinus MIT 9215 (part 1 of 2)
KEGG pathway pmh01110
Organism: Prochlorococcus marinus MIT 9215 (Prokaryotes > Bacteria > Cyanobacteriota > Prochlorococcus)
Derived from the reference map by orthology, which does not show that the pathway is active here.
Class: Pathway map

[Lycopene biosynthesis, geranylgeranyl-PP => lycopene (module M00097, complete in this genome)]
1) Geranylgeranyl diphosphate <=> Prephytoene diphosphate. 2 Geranylgeranyl diphosphate <=> Diphosphate + Prephytoene diphosphate (R02065, EC 2.5.1.32). Catalysed by 15-cis-phytoene synthase: crtB (P9215_01601).
2) Prephytoene diphosphate <=> 15-cis-Phytoene. Prephytoene diphosphate <=> Diphosphate + 15-cis-Phytoene (R04218, EC 2.5.1.32). Catalysed by 15-cis-phytoene synthase: crtB.
3) 15-cis-Phytoene <=> 15,9'-dicis-Phytofluene. 15-cis-Phytoene + Plastoquinone <=> 15,9'-dicis-Phytofluene + Plastoquinol (R09653, EC 1.3.5.5). Catalysed by 15-cis-phytoene desaturase: pds (P9215_01611).
4) 15,9'-dicis-Phytofluene <=> 9,15,9'-tricis-zeta-Carotene. 15,9'-dicis-Phytofluene + Plastoquinone <=> 9,15,9'-tricis-zeta-Carotene + Plastoquinol (R09654, EC 1.3.5.5). Catalysed by 15-cis-phytoene desaturase: pds.
5) 9,15,9'-tricis-zeta-Carotene <=> 9,9'-dicis-zeta-Carotene (R09655, EC 5.2.1.12). Catalysed by zeta-carotene isomerase: P9215_01651.
6) 9,9'-dicis-zeta-Carotene <=> 7,9,9'-tricis-Neurosporene. 9,9'-dicis-zeta-Carotene + Quinone <=> 7,9,9'-tricis-Neurosporene + Hydroquinone (R09656, EC 1.3.5.6). Catalysed by zeta-carotene desaturase: crtQ (P9215_01331).
7) 7,9,9'-tricis-Neurosporene <=> 7,9,7',9'-tetracis-Lycopene. 7,9,9'-tricis-Neurosporene + Quinone <=> 7,9,7',9'-tetracis-Lycopene + Hydroquinone (R09658, EC 1.3.5.6). Catalysed by zeta-carotene desaturase: crtQ.
8) 7,9,7',9'-tetracis-Lycopene <=> Lycopene (R07512, EC 5.2.1.13). Catalysed by prolycopene isomerase: crtH (P9215_12511).
9) From the product of step 2: 15-cis-Phytoene <=> all-trans-Phytofluene. Reaction R09692. No gene is listed for this step.
10) all-trans-Phytofluene <=> all-trans-zeta-Carotene. all-trans-Phytofluene + Acceptor <=> all-trans-zeta-Carotene + Reduced acceptor (R04787, EC 1.3.5.5). Catalysed by 15-cis-phytoene desaturase: pds.
11) all-trans-zeta-Carotene <=> all-trans-Neurosporene. all-trans-zeta-Carotene + Reduced acceptor + Oxygen <=> all-trans-Neurosporene + 2 H2O + Acceptor (R04798, EC 1.3.5.6). Catalysed by zeta-carotene desaturase: crtQ.
12) all-trans-Neurosporene <=> Lycopene. all-trans-Neurosporene + Reduced acceptor + Oxygen <=> Lycopene + Acceptor + 2 H2O (R04800, EC 1.3.5.6). Catalysed by zeta-carotene desaturase: crtQ.

[Valine/isoleucine biosynthesis, pyruvate => valine / 2-oxobutanoate => isoleucine (module M00019, complete in this genome)]
1) Pyruvate <=> (S)-2-Acetolactate. (S)-2-Acetolactate + CO2 <=> 2 Pyruvate (R00226, EC 2.2.1.6). Catalysed by acetolactate synthase I/II/III large subunit: ilvB (P9215_06071); acetolactate synthase I/III small subunit: ilvH (P9215_13601).
2) (S)-2-Acetolactate <=> 3-Hydroxy-3-methyl-2-oxobutanoic acid (R05071, EC 1.1.1.86). Catalysed by ketol-acid reductoisomerase: ilvC (P9215_15441).
3) 3-Hydroxy-3-methyl-2-oxobutanoic acid <=> (R)-2,3-Dihydroxy-3-methylbutanoate. (R)-2,3-Dihydroxy-3-methylbutanoate + NADP+ <=> 3-Hydroxy-3-methyl-2-oxobutanoic acid + NADPH + H+ (R04440, EC 1.1.1.86). Catalysed by ketol-acid reductoisomerase: ilvC.
* Alternative to steps 2-3: (S)-2-Acetolactate => (R)-2,3-Dihydroxy-3-methylbutanoate. (R)-2,3-Dihydroxy-3-methylbutanoate + NADP+ <=> (S)-2-Acetolactate + NADPH + H+ (R04439, EC 1.1.1.86). Catalysed by ketol-acid reductoisomerase: ilvC.
4) (R)-2,3-Dihydroxy-3-methylbutanoate <=> 3-Methyl-2-oxobutanoic acid. (R)-2,3-Dihydroxy-3-methylbutanoate <=> 3-Methyl-2-oxobutanoic acid + H2O (R04441, EC 4.2.1.9). Catalysed by dihydroxy-acid dehydratase: ilvD (P9215_08681).
5) 3-Methyl-2-oxobutanoic acid <=> L-Valine. L-Valine + 2-Oxoglutarate <=> 3-Methyl-2-oxobutanoic acid + L-Glutamate (R01214, EC 2.6.1.42). Catalysed by branched-chain amino acid aminotransferase: ilvE (P9215_10141), P9215_19661.
6) New starting compound: 2-Oxobutanoate <=> (S)-2-Aceto-2-hydroxybutanoate. Pyruvate + 2-Oxobutanoate <=> (S)-2-Aceto-2-hydroxybutanoate + CO2 (R08648, EC 2.2.1.6). Catalysed by acetolactate synthase I/II/III large subunit: ilvB; acetolactate synthase I/III small subunit: ilvH.
7) (S)-2-Aceto-2-hydroxybutanoate <=> (R)-3-Hydroxy-3-methyl-2-oxopentanoate (R05069, EC 1.1.1.86). Catalysed by ketol-acid reductoisomerase: ilvC.
8) (R)-3-Hydroxy-3-methyl-2-oxopentanoate <=> (R)-2,3-Dihydroxy-3-methylpentanoate. (R)-2,3-Dihydroxy-3-methylpentanoate + NADP+ <=> (R)-3-Hydroxy-3-methyl-2-oxopentanoate + NADPH + H+ (R05068, EC 1.1.1.86). Catalysed by ketol-acid reductoisomerase: ilvC.
9) (R)-2,3-Dihydroxy-3-methylpentanoate <=> (S)-3-Methyl-2-oxopentanoic acid. (R)-2,3-Dihydroxy-3-methylpentanoate <=> (S)-3-Methyl-2-oxopentanoic acid + H2O (R05070, EC 4.2.1.9). Catalysed by dihydroxy-acid dehydratase: ilvD.
10) (S)-3-Methyl-2-oxopentanoic acid <=> L-Isoleucine. L-Isoleucine + 2-Oxoglutarate <=> (S)-3-Methyl-2-oxopentanoic acid + L-Glutamate (R02199, EC 2.6.1.42). Catalysed by branched-chain amino acid aminotransferase: ilvE, P9215_19661.

[Heme biosynthesis, plants and bacteria, glutamate => heme (module M00121, complete in this genome)]
1) L-Glutamate <=> L-Glutamyl-tRNA(Glu). tRNA(Glu) + L-Glutamate + ATP <=> L-Glutamyl-tRNA(Glu) + Diphosphate + AMP (R05578, EC 6.1.1.17). Catalysed by glutamyl-tRNA synthetase: gltX (P9215_05531).
2) L-Glutamyl-tRNA(Glu) <=> (S)-4-Amino-5-oxopentanoate. L-Glutamyl-tRNA(Glu) + NADPH + H+ <=> (S)-4-Amino-5-oxopentanoate + tRNA(Glu) + NADP+ (R04109, EC 1.2.1.70). Catalysed by glutamyl-tRNA reductase: hemA (P9215_08621).
3) (S)-4-Amino-5-oxopentanoate <=> 5-Aminolevulinate. 5-Aminolevulinate <=> (S)-4-Amino-5-oxopentanoate (R02272, EC 5.4.3.8). Catalysed by glutamate-1-semialdehyde 2,1-aminomutase: hemL (P9215_05651).
4) 5-Aminolevulinate <=> Porphobilinogen. 2 5-Aminolevulinate <=> Porphobilinogen + 2 H2O (R00036, EC 4.2.1.24). Catalysed by porphobilinogen synthase: hemB (P9215_02351).
5) Porphobilinogen <=> Hydroxymethylbilane. 4 Porphobilinogen + H2O <=> Hydroxymethylbilane + 4 Ammonia (R00084, EC 2.5.1.61). Catalysed by hydroxymethylbilane synthase: hemC (P9215_05771).
6) Hydroxymethylbilane <=> Uroporphyrinogen III. Hydroxymethylbilane <=> Uroporphyrinogen III + H2O (R03165, EC 4.2.1.75). Catalysed by uroporphyrinogen-III synthase: hemD (P9215_01311).
7) Uroporphyrinogen III <=> Coproporphyrinogen III. Uroporphyrinogen III <=> Coproporphyrinogen III + 4 CO2 (R03197, EC 4.1.1.37). Catalysed by uroporphyrinogen decarboxylase: hemE (P9215_06651).
8) Coproporphyrinogen III <=> Protoporphyrinogen IX. Coproporphyrinogen III + Oxygen <=> Protoporphyrinogen IX + 2 CO2 + 2 H2O (R03220, EC 1.3.3.3). Catalysed by coproporphyrinogen III oxidase: hemF (P9215_18541).
9) Protoporphyrinogen IX <=> Protoporphyrin. Protoporphyrinogen IX + 3 Quinone <=> Protoporphyrin + 3 Hydroquinone (R09489, EC 1.3.5.3). Catalysed by menaquinone-dependent protoporphyrinogen oxidase: hemG (P9215_10111).
10) Protoporphyrin <=> Heme. Protoporphyrin + Fe2+ <=> Heme + 2 H+ (R00310, EC 4.98.1.1). Catalysed by protoporphyrin/coproporphyrin ferrochelatase: hemH (P9215_06061).

[Lysine biosynthesis, DAP aminotransferase pathway, aspartate => lysine (module M00527, complete in this genome)]
1) L-Aspartate <=> 4-Phospho-L-aspartate. ATP + L-Aspartate <=> ADP + 4-Phospho-L-aspartate (R00480, EC 2.7.2.4). Catalysed by aspartate kinase: lysC (P9215_19211).
2) 4-Phospho-L-aspartate <=> L-Aspartate 4-semialdehyde. L-Aspartate 4-semialdehyde + Orthophosphate + NADP+ <=> 4-Phospho-L-aspartate + NADPH + H+ (R02291, EC 1.2.1.11). Catalysed by aspartate-semialdehyde dehydrogenase: asd (P9215_19271).
3) L-Aspartate 4-semialdehyde <=> (2S,4S)-4-Hydroxy-2,3,4,5-tetrahydrodipicolinate. L-Aspartate 4-semialdehyde + Pyruvate <=> (2S,4S)-4-Hydroxy-2,3,4,5-tetrahydrodipicolinate + H2O (R10147, EC 4.3.3.7). Catalysed by 4-hydroxy-tetrahydrodipicolinate synthase: dapA (P9215_19261).
4) (2S,4S)-4-Hydroxy-2,3,4,5-tetrahydrodipicolinate <=> 2,3,4,5-Tetrahydrodipicolinate. 2,3,4,5-Tetrahydrodipicolinate + NAD+ + H2O <=> (2S,4S)-4-Hydroxy-2,3,4,5-tetrahydrodipicolinate + NADH + H+ (R04198, EC 1.17.1.8). Catalysed by 4-hydroxy-tetrahydrodipicolinate reductase: dapB (P9215_10701). Alternatively: 2,3,4,5-Tetrahydrodipicolinate + NADP+ + H2O <=> (2S,4S)-4-Hydroxy-2,3,4,5-tetrahydrodipicolinate + NADPH + H+ (R04199, EC 1.17.1.8). Catalysed by 4-hydroxy-tetrahydrodipicolinate reductase: dapB.
5) 2,3,4,5-Tetrahydrodipicolinate <=> LL-2,6-Diaminoheptanedioate. LL-2,6-Diaminoheptanedioate + 2-Oxoglutarate <=> 2,3,4,5-Tetrahydrodipicolinate + L-Glutamate + H2O (R07613, EC 2.6.1.83). Catalysed by LL-diaminopimelate aminotransferase: P9215_17681.
6) LL-2,6-Diaminoheptanedioate <=> meso-2,6-Diaminoheptanedioate (R02735, EC 5.1.1.7). Catalysed by diaminopimelate epimerase: dapF (P9215_10041).
7) meso-2,6-Diaminoheptanedioate <=> L-Lysine. meso-2,6-Diaminoheptanedioate <=> L-Lysine + CO2 (R00451, EC 4.1.1.20). Catalysed by diaminopimelate decarboxylase: lysA (P9215_12261).

[Threonine biosynthesis, aspartate => homoserine => threonine (module M00018, complete in this genome)]
1) L-Aspartate <=> 4-Phospho-L-aspartate. Reaction R00480 (lysC), as in step 1 of module M00527.
2) 4-Phospho-L-aspartate <=> L-Aspartate 4-semialdehyde. Reaction R02291 (asd), as in step 2 of module M00527.
3) L-Aspartate 4-semialdehyde <=> L-Homoserine. L-Homoserine + NAD+ <=> L-Aspartate 4-semialdehyde + NADH + H+ (R01773, EC 1.1.1.3). Catalysed by homoserine dehydrogenase: thrA (P9215_11861). Alternatively: L-Homoserine + NADP+ <=> L-Aspartate 4-semialdehyde + NADPH + H+ (R01775, EC 1.1.1.3). Catalysed by homoserine dehydrogenase: thrA.
4) L-Homoserine <=> O-Phospho-L-homoserine. ATP + L-Homoserine <=> ADP + O-Phospho-L-homoserine (R01771, EC 2.7.1.39). Catalysed by homoserine kinase: thrB (P9215_06771).
5) O-Phospho-L-homoserine <=> L-Threonine. O-Phospho-L-homoserine + H2O <=> L-Threonine + Orthophosphate (R01466, EC 4.2.3.1). Catalysed by threonine synthase: thrC (P9215_19881).

[Leucine biosynthesis, 2-oxoisovalerate => 2-oxoisocaproate (module M00432, complete in this genome)]
1) 3-Methyl-2-oxobutanoic acid + Acetyl-CoA <=> alpha-Isopropylmalate. alpha-Isopropylmalate + CoA <=> Acetyl-CoA + 3-Methyl-2-oxobutanoic acid + H2O (R01213, EC 2.3.3.13). Catalysed by 2-isopropylmalate synthase: leuA (P9215_12011).
2) alpha-Isopropylmalate <=> (2R,3S)-3-Isopropylmalate. alpha-Isopropylmalate <=> 2-Isopropylmaleate + H2O (R03968, EC 4.2.1.33). Catalysed by 3-isopropylmalate/(R)-2-methylmalate dehydratase large subunit: leuC (P9215_02801); 3-isopropylmalate/(R)-2-methylmalate dehydratase small subunit: leuD (P9215_02791). Then: (2R,3S)-3-Isopropylmalate <=> 2-Isopropylmaleate + H2O (R04001, EC 4.2.1.33). Catalysed by 3-isopropylmalate/(R)-2-methylmalate dehydratase large subunit: leuC; 3-isopropylmalate/(R)-2-methylmalate dehydratase small subunit: leuD.
3) (2R,3S)-3-Isopropylmalate => 4-Methyl-2-oxopentanoate. (2R,3S)-3-Isopropylmalate + NAD+ <=> (2S)-2-Isopropyl-3-oxosuccinate + NADH + H+ (R04426, EC 1.1.1.85). Catalysed by 3-isopropylmalate dehydrogenase: leuB (P9215_08811). Then: 4-Methyl-2-oxopentanoate + CO2 <=> (2S)-2-Isopropyl-3-oxosuccinate (R01652). Non-enzymatic.

[dTDP-L-Rha biosynthesis, Glc-1P => dTDP-L-Rha (module M00793, complete in this genome)]
1) D-Glucose 1-phosphate <=> dTDP-glucose. dTTP + D-Glucose 1-phosphate <=> Diphosphate + dTDP-glucose (R02328, EC 2.7.7.24). Catalysed by glucose-1-phosphate thymidylyltransferase: P9215_14411.
2) dTDP-glucose <=> dTDP-4-oxo-6-deoxy-D-glucose. dTDP-glucose <=> dTDP-4-oxo-6-deoxy-D-glucose + H2O (R06513, EC 4.2.1.46). Catalysed by dTDP-glucose 4,6-dehydratase: rfbB (P9215_14531).
3) dTDP-4-oxo-6-deoxy-D-glucose <=> dTDP-4-dehydro-beta-L-rhamnose (R06514, EC 5.1.3.13). Catalysed by dTDP-4-dehydrorhamnose 3,5-epimerase: P9215_14421, rfbC (P9215_14511).
4) dTDP-4-dehydro-beta-L-rhamnose <=> dTDP-L-rhamnose. dTDP-L-rhamnose + NADP+ <=> dTDP-4-dehydro-beta-L-rhamnose + NADPH + H+ (R02777, EC 1.1.1.133). Catalysed by dTDP-4-dehydrorhamnose reductase: rfbD (P9215_14521).

[Zeaxanthin biosynthesis, lycopene => beta-carotene => zeaxanthin (module M01045, complete in this genome)]
1) Lycopene <=> gamma-Carotene (R05341, EC 5.5.1.19). Catalysed by lycopene beta-cyclase: P9215_07161, P9215_11991.
2) gamma-Carotene <=> beta-Carotene (R03824, EC 5.5.1.19). Catalysed by lycopene beta-cyclase: P9215_07161, P9215_11991.
3) beta-Carotene <=> beta-Cryptoxanthin. beta-Carotene + 2 Reduced ferredoxin + H+ + Oxygen <=> beta-Cryptoxanthin + 2 Oxidized ferredoxin + H2O (R07558, EC 1.14.13.-). Catalysed by beta-carotene hydroxylase: P9215_02581.
4) beta-Cryptoxanthin <=> Zeaxanthin. beta-Cryptoxanthin + 2 Reduced ferredoxin + H+ + Oxygen <=> Zeaxanthin + 2 Oxidized ferredoxin + H2O (R07559, EC 1.14.13.-). Catalysed by beta-carotene hydroxylase: P9215_02581.

[Cysteine biosynthesis, serine => cysteine (module M00021, complete in this genome)]
1) L-Serine <=> O-Acetyl-L-serine. L-Serine + Acetyl-CoA <=> O-Acetyl-L-serine + CoA (R00586, EC 2.3.1.30). Catalysed by serine O-acetyltransferase: cysE (P9215_19121).
2) O-Acetyl-L-serine + Hydrogen sulfide <=> L-Cysteine. O-Acetyl-L-serine + Hydrogen sulfide <=> L-Cysteine + Acetate (R00897, EC 2.5.1.47). Catalysed by cysteine synthase: cysK (P9215_01411), cysK (P9215_04831).

[Histidine biosynthesis, PRPP => histidine (module M00026, partly present)]
1) 5-Phospho-alpha-D-ribose 1-diphosphate <=> 1-(5-Phospho-D-ribosyl)-ATP. 1-(5-Phospho-D-ribosyl)-ATP + Diphosphate <=> ATP + 5-Phospho-alpha-D-ribose 1-diphosphate (R01071, EC 2.4.2.17). Catalysed by ATP phosphoribosyltransferase: hisG (P9215_06411); ATP phosphoribosyltransferase regulatory subunit: hisZ (P9215_09921).
2) 1-(5-Phospho-D-ribosyl)-ATP <=> Phosphoribosyl-AMP. 1-(5-Phospho-D-ribosyl)-ATP + H2O <=> Phosphoribosyl-AMP + Diphosphate (R04035, EC 3.6.1.31). Catalysed by phosphoribosyl-AMP cyclohydrolase / phosphoribosyl-ATP pyrophosphohydrolase: hisI (P9215_06601).
3) Phosphoribosyl-AMP <=> 5-(5-Phospho-D-ribosylaminoformimino)-1-(5-phosphoribosyl)-imidazole-4-carboxamide. Phosphoribosyl-AMP + H2O <=> 5-(5-Phospho-D-ribosylaminoformimino)-1-(5-phosphoribosyl)-imidazole-4-carboxamide (R04037, EC 3.5.4.19). Catalysed by phosphoribosyl-AMP cyclohydrolase / phosphoribosyl-ATP pyrophosphohydrolase: hisI.
4) 5-(5-Phospho-D-ribosylaminoformimino)-1-(5-phosphoribosyl)-imidazole-4-carboxamide <=> N-(5'-Phospho-D-1'-ribulosylformimino)-5-amino-1-(5''-phospho-D-ribosyl)-4-imidazolecarboxamide (R04640, EC 5.3.1.16). Catalysed by phosphoribosylformimino-5-aminoimidazole carboxamide ribotide isomerase: hisA (P9215_08911).
5) N-(5'-Phospho-D-1'-ribulosylformimino)-5-amino-1-(5''-phospho-D-ribosyl)-4-imidazolecarboxamide <=> D-erythro-1-(Imidazol-4-yl)glycerol 3-phosphate. N-(5'-Phospho-D-1'-ribulosylformimino)-5-amino-1-(5''-phospho-D-ribosyl)-4-imidazolecarboxamide + L-Glutamine <=> D-erythro-1-(Imidazol-4-yl)glycerol 3-phosphate + 1-(5'-Phosphoribosyl)-5-amino-4-imidazolecarboxamide + L-Glutamate (R04558, EC 4.3.2.10). Catalysed by imidazole glycerol-phosphate synthase subunit HisF: hisF (P9215_05091); imidazole glycerol-phosphate synthase subunit HisH: hisH (P9215_11951).
6) D-erythro-1-(Imidazol-4-yl)glycerol 3-phosphate <=> 3-(Imidazol-4-yl)-2-oxopropyl phosphate. D-erythro-1-(Imidazol-4-yl)glycerol 3-phosphate <=> 3-(Imidazol-4-yl)-2-oxopropyl phosphate + H2O (R03457, EC 4.2.1.19). Catalysed by imidazoleglycerol-phosphate dehydratase: hisB (P9215_03061).
7) 3-(Imidazol-4-yl)-2-oxopropyl phosphate <=> L-Histidinol phosphate. L-Histidinol phosphate + 2-Oxoglutarate <=> 3-(Imidazol-4-yl)-2-oxopropyl phosphate + L-Glutamate (R03243, EC 2.6.1.9). Catalysed by histidinol-phosphate aminotransferase: hisC (P9215_02041).
8) L-Histidinol phosphate <=> L-Histidinol. Reaction R03013. No gene is listed for this step.
9) L-Histidinol <=> L-Histidinal. L-Histidinol + NAD+ <=> L-Histidinal + NADH + H+ (R03012, EC 1.1.1.23). Catalysed by histidinol dehydrogenase: hisD (P9215_17571).
10) L-Histidinal <=> L-Histidine. L-Histidinal + H2O + NAD+ <=> L-Histidine + NADH + H+ (R01163, EC 1.1.1.23). Catalysed by histidinol dehydrogenase: hisD.

[Phylloquinone biosynthesis, chorismate (+ phytyl-PP) => phylloquinol (module M00932, partly present)]
1) Chorismate <=> Isochorismate (R01717, EC 5.4.4.2). Catalysed by menaquinone-specific isochorismate synthase: menF (P9215_01951).
2) Isochorismate <=> 2-Succinyl-5-enolpyruvyl-6-hydroxy-3-cyclohexene-1-carboxylate. Isochorismate + 2-Oxoglutarate <=> 2-Succinyl-5-enolpyruvyl-6-hydroxy-3-cyclohexene-1-carboxylate + CO2 (R08165, EC 2.2.1.9). Catalysed by 2-succinyl-5-enolpyruvyl-6-hydroxy-3-cyclohexene-1-carboxylate synthase: menD (P9215_06891).
3) 2-Succinyl-5-enolpyruvyl-6-hydroxy-3-cyclohexene-1-carboxylate <=> (1R,6R)-6-Hydroxy-2-succinylcyclohexa-2,4-diene-1-carboxylate. Reaction R08166. No gene is listed for this step.
4) (1R,6R)-6-Hydroxy-2-succinylcyclohexa-2,4-diene-1-carboxylate <=> 2-Succinylbenzoate. 2-Succinylbenzoate + H2O <=> (1R,6R)-6-Hydroxy-2-succinylcyclohexa-2,4-diene-1-carboxylate (R04031, EC 4.2.1.113). Catalysed by o-succinylbenzoate synthase: menC (P9215_01931).
5) 2-Succinylbenzoate <=> 2-Succinylbenzoyl-CoA. ATP + 2-Succinylbenzoate + CoA <=> AMP + Diphosphate + 2-Succinylbenzoyl-CoA (R04030, EC 6.2.1.26). Catalysed by o-succinylbenzoate---CoA ligase: menE (P9215_01921).
6) 2-Succinylbenzoyl-CoA <=> 1,4-Dihydroxy-2-naphthoyl-CoA. 2-Succinylbenzoyl-CoA <=> 1,4-Dihydroxy-2-naphthoyl-CoA + H2O (R07263, EC 4.1.3.36). Catalysed by naphthoate synthase: menB (P9215_06901).
7) 1,4-Dihydroxy-2-naphthoyl-CoA <=> 1,4-Dihydroxy-2-naphthoate. 1,4-Dihydroxy-2-naphthoyl-CoA + H2O <=> 1,4-Dihydroxy-2-naphthoate + CoA (R07262, EC 3.1.2.28). Catalysed by 1,4-dihydroxy-2-naphthoyl-CoA hydrolase: fcbC (P9215_01911).
8) 1,4-Dihydroxy-2-naphthoate => 2-Carboxy-1,4-naphthoquinone. Reaction R12254. No gene is listed for this step.
9) 2-Carboxy-1,4-naphthoquinone + Phytyl diphosphate <=> 2-Phytyl-1,4-naphthoquinone. Phytyl diphosphate + 2-Carboxy-1,4-naphthoquinone <=> 2-Phytyl-1,4-naphthoquinone + Diphosphate + CO2 (R12255, EC 2.5.1.130). Catalysed by 2-carboxy-1,4-naphthoquinone phytyltransferase: menA (P9215_01941).
10) 2-Phytyl-1,4-naphthoquinone <=> Demethylphylloquinol. 2-Phytyl-1,4-naphthoquinone + NADPH + H+ <=> Demethylphylloquinol + NADP+ (R11061, EC 1.6.5.12). Catalysed by demethylphylloquinone reductase: P9215_00951.
11) Demethylphylloquinol <=> Phylloquinol. Demethylphylloquinol + S-Adenosyl-L-methionine <=> Phylloquinol + S-Adenosyl-L-homocysteine (R04994, EC 2.1.1.329). Catalysed by demethylphylloquinol methyltransferase: ubiE (P9215_05101).

[Riboflavin biosynthesis, plants and bacteria, GTP => riboflavin/FMN/FAD (module M00125, partly present)]
1) GTP <=> 2,5-Diamino-6-(5-phospho-D-ribosylamino)pyrimidin-4(3H)-one. GTP + 4 H2O <=> Formate + 2,5-Diamino-6-(5-phospho-D-ribosylamino)pyrimidin-4(3H)-one + 2 Orthophosphate (R00425, EC 3.5.4.25). Catalysed by 3,4-dihydroxy 2-butanone 4-phosphate synthase / GTP cyclohydrolase II: ribB (P9215_09991).
2) 2,5-Diamino-6-(5-phospho-D-ribosylamino)pyrimidin-4(3H)-one <=> 5-Amino-6-(5'-phosphoribosylamino)uracil. 2,5-Diamino-6-(5-phospho-D-ribosylamino)pyrimidin-4(3H)-one + H2O <=> 5-Amino-6-(5'-phosphoribosylamino)uracil + Ammonia (R03459, EC 3.5.4.26). Catalysed by diaminohydroxyphosphoribosylaminopyrimidine deaminase / 5-amino-6-(5-phosphoribosylamino)uracil reductase: ribD (P9215_14901).
3) 5-Amino-6-(5'-phosphoribosylamino)uracil <=> 5-Amino-6-(5'-phospho-D-ribitylamino)uracil. 5-Amino-6-(5'-phospho-D-ribitylamino)uracil + NADP+ <=> 5-Amino-6-(5'-phosphoribosylamino)uracil + NADPH + H+ (R03458, EC 1.1.1.193). Catalysed by diaminohydroxyphosphoribosylaminopyrimidine deaminase / 5-amino-6-(5-phosphoribosylamino)uracil reductase: ribD.
4) 5-Amino-6-(5'-phospho-D-ribitylamino)uracil <=> 5-Amino-6-(1-D-ribitylamino)uracil. Reaction R07280. No gene is listed for this step.
5) New starting compound: D-Ribulose 5-phosphate <=> L-3,4-Dihydroxybutan-2-one 4-phosphate. D-Ribulose 5-phosphate <=> L-3,4-Dihydroxybutan-2-one 4-phosphate + Formate (R07281, EC 4.1.99.12). Catalysed by 3,4-dihydroxy 2-butanone 4-phosphate synthase / GTP cyclohydrolase II: ribB.
6) 5-Amino-6-(1-D-ribitylamino)uracil + L-3,4-Dihydroxybutan-2-one 4-phosphate <=> 6,7-Dimethyl-8-(D-ribityl)lumazine. 5-Amino-6-(1-D-ribitylamino)uracil + L-3,4-Dihydroxybutan-2-one 4-phosphate <=> 6,7-Dimethyl-8-(D-ribityl)lumazine + 2 H2O + Orthophosphate (R04457, EC 2.5.1.78). Catalysed by 6,7-dimethyl-8-ribityllumazine synthase: ribH (P9215_19161).
7) 6,7-Dimethyl-8-(D-ribityl)lumazine <=> Riboflavin. 2 6,7-Dimethyl-8-(D-ribityl)lumazine <=> Riboflavin + 5-Amino-6-(1-D-ribitylamino)uracil (R00066, EC 2.5.1.9). Catalysed by riboflavin synthase: ribC (P9215_05211).
8) Riboflavin <=> FMN. ATP + Riboflavin <=> ADP + FMN (R00549, EC 2.7.1.26). Catalysed by riboflavin kinase / FMN adenylyltransferase: ribF (P9215_14981).
9) FMN <=> FAD. ATP + FMN <=> Diphosphate + FAD (R00161, EC 2.7.7.2). Catalysed by riboflavin kinase / FMN adenylyltransferase: ribF.

[C5 isoprenoid biosynthesis, non-mevalonate pathway (module M00096, partly present)]
1) D-Glyceraldehyde 3-phosphate + Pyruvate <=> 1-Deoxy-D-xylulose 5-phosphate. Pyruvate + D-Glyceraldehyde 3-phosphate <=> 1-Deoxy-D-xylulose 5-phosphate + CO2 (R05636, EC 2.2.1.7). Catalysed by 1-deoxy-D-xylulose-5-phosphate synthase: dxs (P9215_09851).
2) 1-Deoxy-D-xylulose 5-phosphate <=> 2-C-Methyl-D-erythritol 4-phosphate. 2-C-Methyl-D-erythritol 4-phosphate + NADP+ <=> 1-Deoxy-D-xylulose 5-phosphate + NADPH + H+ (R05688, EC 1.1.1.267). Catalysed by 1-deoxy-D-xylulose-5-phosphate reductoisomerase: dxr (P9215_13461).
3) 2-C-Methyl-D-erythritol 4-phosphate <=> 4-(Cytidine 5'-diphospho)-2-C-methyl-D-erythritol. 2-C-Methyl-D-erythritol 4-phosphate + CTP <=> 4-(Cytidine 5'-diphospho)-2-C-methyl-D-erythritol + Diphosphate (R05633, EC 2.7.7.60). Catalysed by 2-C-methyl-D-erythritol 4-phosphate cytidylyltransferase: ispD (P9215_05341).
4) 4-(Cytidine 5'-diphospho)-2-C-methyl-D-erythritol <=> 2-Phospho-4-(cytidine 5'-diphospho)-2-C-methyl-D-erythritol. 4-(Cytidine 5'-diphospho)-2-C-methyl-D-erythritol + ATP <=> 2-Phospho-4-(cytidine 5'-diphospho)-2-C-methyl-D-erythritol + ADP (R05634, EC 2.7.1.148). Catalysed by 4-diphosphocytidyl-2-C-methyl-D-erythritol kinase: ispE (P9215_09581).
5) 2-Phospho-4-(cytidine 5'-diphospho)-2-C-methyl-D-erythritol <=> 2-C-Methyl-D-erythritol 2,4-cyclodiphosphate. 2-Phospho-4-(cytidine 5'-diphospho)-2-C-methyl-D-erythritol <=> 2-C-Methyl-D-erythritol 2,4-cyclodiphosphate + CMP (R05637, EC 4.6.1.12). Catalysed by 2-C-methyl-D-erythritol 2,4-cyclodiphosphate synthase: ispF (P9215_15051).
6) 2-C-Methyl-D-erythritol 2,4-cyclodiphosphate <=> 1-Hydroxy-2-methyl-2-butenyl 4-diphosphate. 2-C-Methyl-D-erythritol 2,4-cyclodiphosphate + 2 Reduced ferredoxin <=> 1-Hydroxy-2-methyl-2-butenyl 4-diphosphate + H2O + 2 Oxidized ferredoxin (R08689, EC 1.17.7.1). Catalysed by (E)-4-hydroxy-3-methylbut-2-enyl-diphosphate synthase: gcpE (P9215_07611). Alternatively: 1-Hydroxy-2-methyl-2-butenyl 4-diphosphate + H2O + Oxidized flavodoxin <=> 2-C-Methyl-D-erythritol 2,4-cyclodiphosphate + Reduced flavodoxin (R10859, EC 1.17.7.3). Catalysed by (E)-4-hydroxy-3-methylbut-2-enyl-diphosphate synthase: gcpE.
7) 1-Hydroxy-2-methyl-2-butenyl 4-diphosphate <=> Isopentenyl diphosphate. 1-Hydroxy-2-methyl-2-butenyl 4-diphosphate + 2 Reduced ferredoxin + 2 H+ <=> Isopentenyl diphosphate + 2 Oxidized ferredoxin + H2O (R05884, EC 1.17.7.4). Catalysed by 4-hydroxy-3-methylbut-2-en-1-yl diphosphate reductase: lytB (P9215_02881).
8) Isopentenyl diphosphate <=> Dimethylallyl diphosphate. Reaction R01123. No gene is listed for this step.

[Photorespiration (module M00532, partly present)]
1) D-Ribulose 1,5-bisphosphate <=> 2-Phosphoglycolate + 3-Phospho-D-glycerate. D-Ribulose 1,5-bisphosphate + Oxygen <=> 3-Phospho-D-glycerate + 2-Phosphoglycolate (R03140, EC 4.1.1.39). Catalysed by ribulose-bisphosphate carboxylase large chain: rbcL (P9215_06311); ribulose-bisphosphate carboxylase small chain: rbcS (P9215_06321).
2) 2-Phosphoglycolate <=> Glycolate. 2-Phosphoglycolate + H2O <=> Glycolate + Orthophosphate (R01334, EC 3.1.3.18). Catalysed by phosphoglycolate phosphatase: P9215_14651.
3) Glycolate + Oxygen <=> Glyoxylate + Hydrogen peroxide. Reaction R00475. No gene is listed for this step.
4) Hydrogen peroxide <=> Oxygen. Reaction R00009. No gene is listed for this step.
5) From the product of step 3: Glyoxylate + L-Glutamate <=> 2-Oxoglutarate + Glycine. Glycine + 2-Oxoglutarate <=> Glyoxylate + L-Glutamate (R00372, EC 2.6.1.44). Catalysed by alanine-glyoxylate transaminase / serine-glyoxylate transaminase / serine-pyruvate transaminase: spt (P9215_09711).
* Alternative to step 5: Glyoxylate => Glycine. L-Alanine + Glyoxylate <=> Pyruvate + Glycine (R00369, EC 2.6.1.44). Catalysed by alanine-glyoxylate transaminase / serine-glyoxylate transaminase / serine-pyruvate transaminase: spt.
6) Glycine <=> L-Serine. 5,10-Methylenetetrahydrofolate + Glycine + H2O <=> Tetrahydrofolate + L-Serine (R00945, EC 2.1.2.1). Catalysed by glycine hydroxymethyltransferase: glyA (P9215_02821).
7) L-Serine + Glyoxylate <=> Hydroxypyruvate + Glycine (R00588, EC 2.6.1.45). Catalysed by alanine-glyoxylate transaminase / serine-glyoxylate transaminase / serine-pyruvate transaminase: spt.
8) Hydroxypyruvate <=> D-Glycerate. Reaction R01388 or R01392. No gene is listed for this step.
9) D-Glycerate <=> 3-Phospho-D-glycerate. ATP + D-Glycerate <=> ADP + 3-Phospho-D-glycerate (R01514, EC 2.7.1.31). Catalysed by D-glycerate 3-kinase: P9215_09291.
10) From the product of step 7: Glycine <=> Ammonia. Glycine + Tetrahydrofolate + NAD+ <=> 5,10-Methylenetetrahydrofolate + Ammonia + CO2 + NADH + H+ (R01221, EC 1.4.1.27). Catalysed by glycine cleavage system P protein (glycine dehydrogenase): gcvP (P9215_19411); dihydrolipoyl dehydrogenase: lpd (P9215_15261); glycine cleavage system T protein (aminomethyltransferase): gcvT (P9215_19601); glycine cleavage system H protein: gcvH (P9215_19421).

[Shikimate pathway, phosphoenolpyruvate + erythrose-4P => chorismate (module M00022, partly present)]
1) Phosphoenolpyruvate + D-Erythrose 4-phosphate <=> 2-Dehydro-3-deoxy-D-arabino-heptonate 7-phosphate. Phosphoenolpyruvate + D-Erythrose 4-phosphate + H2O <=> 2-Dehydro-3-deoxy-D-arabino-heptonate 7-phosphate + Orthophosphate (R01826, EC 2.5.1.54). Catalysed by 3-deoxy-7-phosphoheptulonate synthase: aroG (P9215_19721).
2) 2-Dehydro-3-deoxy-D-arabino-heptonate 7-phosphate <=> 3-Dehydroquinate. 2-Dehydro-3-deoxy-D-arabino-heptonate 7-phosphate <=> 3-Dehydroquinate + Orthophosphate (R03083, EC 4.2.3.4). Catalysed by 3-dehydroquinate synthase: aroB (P9215_07671).
3) 3-Dehydroquinate <=> 3-Dehydroshikimate. 3-Dehydroquinate <=> 3-Dehydroshikimate + H2O (R03084, EC 4.2.1.10). Catalysed by 3-dehydroquinate dehydratase II: aroQ (P9215_04641).
4) 3-Dehydroshikimate <=> Shikimate. Reaction R02413. No gene is listed for this step.
5) Shikimate <=> Shikimate 3-phosphate. ATP + Shikimate <=> ADP + Shikimate 3-phosphate (R02412, EC 2.7.1.71). Catalysed by shikimate kinase: aroK (P9215_01241).
6) Shikimate 3-phosphate <=> 5-O-(1-Carboxyvinyl)-3-phosphoshikimate. Phosphoenolpyruvate + Shikimate 3-phosphate <=> Orthophosphate + 5-O-(1-Carboxyvinyl)-3-phosphoshikimate (R03460, EC 2.5.1.19). Catalysed by 3-phosphoshikimate 1-carboxyvinyltransferase: aroA (P9215_06951).
7) 5-O-(1-Carboxyvinyl)-3-phosphoshikimate <=> Chorismate. 5-O-(1-Carboxyvinyl)-3-phosphoshikimate <=> Chorismate + Orthophosphate (R01714, EC 4.2.3.5). Catalysed by chorismate synthase: aroC (P9215_02461).

[Tryptophan biosynthesis, chorismate => tryptophan (module M00023, partly present)]
1) Chorismate <=> Anthranilate. Chorismate + Ammonia <=> Anthranilate + Pyruvate + H2O (R00985, EC 4.1.3.27). Catalysed by anthranilate synthase component I: trpE (P9215_18491). Alternatively: Chorismate + L-Glutamine <=> Anthranilate + Pyruvate + L-Glutamate (R00986, EC 4.1.3.27). Catalysed by anthranilate synthase component I: trpE.
2) Anthranilate <=> N-(5-Phospho-D-ribosyl)anthranilate. N-(5-Phospho-D-ribosyl)anthranilate + Diphosphate <=> Anthranilate + 5-Phospho-alpha-D-ribose 1-diphosphate (R01073, EC 2.4.2.18). Catalysed by anthranilate phosphoribosyltransferase: trpD (P9215_09391).
3) N-(5-Phospho-D-ribosyl)anthranilate <=> 1-(2-Carboxyphenylamino)-1-deoxy-D-ribulose 5-phosphate (R03509, EC 5.3.1.24). Catalysed by phosphoribosylanthranilate isomerase: trpF (P9215_06181).
4) 1-(2-Carboxyphenylamino)-1-deoxy-D-ribulose 5-phosphate <=> Indoleglycerol phosphate. 1-(2-Carboxyphenylamino)-1-deoxy-D-ribulose 5-phosphate <=> Indoleglycerol phosphate + CO2 + H2O (R03508, EC 4.1.1.48). Catalysed by indole-3-glycerol phosphate synthase: trpC (P9215_15251).
5) Indoleglycerol phosphate <=> L-Tryptophan. L-Serine + Indoleglycerol phosphate <=> L-Tryptophan + D-Glyceraldehyde 3-phosphate + H2O (R02722, EC 4.2.1.20). Catalysed by tryptophan synthase alpha chain: trpA (P9215_06541); tryptophan synthase beta chain: trpB (P9215_01821).

[Ornithine-ammonia cycle (module M00978, partly present)]
1) Ammonia <=> L-Glutamine. ATP + L-Glutamate + Ammonia <=> ADP + Orthophosphate + L-Glutamine (R00253, EC 6.3.1.2). Catalysed by glutamine synthetase: glnA (P9215_09701).
2) L-Glutamine <=> Carbamoyl phosphate. 2 ATP + L-Glutamine + HCO3- + H2O <=> 2 ADP + Orthophosphate + L-Glutamate + Carbamoyl phosphate (R00575, EC 6.3.5.5). Catalysed by carbamoyl-phosphate synthase large subunit: carB (P9215_10771); carbamoyl-phosphate synthase small subunit: carA (P9215_09401).
3) Carbamoyl phosphate <=> L-Citrulline. Carbamoyl phosphate + L-Ornithine <=> Orthophosphate + L-Citrulline (R01398, EC 2.1.3.3). Catalysed by ornithine carbamoyltransferase: argF (P9215_14881).
4) L-Citrulline <=> N-(L-Arginino)succinate. ATP + L-Citrulline + L-Aspartate <=> AMP + Diphosphate + N-(L-Arginino)succinate (R01954, EC 6.3.4.5). Catalysed by argininosuccinate synthase: argG (P9215_19801).
5) N-(L-Arginino)succinate <=> L-Arginine. N-(L-Arginino)succinate <=> Fumarate + L-Arginine (R01086, EC 4.3.2.1). Catalysed by argininosuccinate lyase: argH (P9215_00111).
6) L-Arginine <=> CO2 + Ammonia. Reaction R13308. No gene is listed for this step.

[Trehalose biosynthesis, D-glucose-1P => trehalose (module M00565, partly present)]
1) D-Glucose 1-phosphate <=> ADP-glucose. ATP + D-Glucose 1-phosphate <=> Diphosphate + ADP-glucose (R00948, EC 2.7.7.27). Catalysed by glucose-1-phosphate adenylyltransferase: glgC (P9215_08631).
2) ADP-glucose <=> Amylose. ADP-glucose + Amylose <=> ADP + Amylose (R02421, EC 2.4.1.21). Catalysed by starch synthase: glgA (P9215_06911).
3) Amylose <=> Starch (R02110, EC 2.4.1.18). Catalysed by 1,4-alpha-glucan branching enzyme: glgB (P9215_06661); 1,4-alpha-glucan branching enzyme: P9215_12001.
4) Starch <=> Maltodextrin. Starch + n H2O <=> (n+1) Maltodextrin (R11261, EC 3.2.1.68). Catalysed by isoamylase: glgX (P9215_15511).
5) Maltodextrin <=> 1-alpha-D-[(1->4)-alpha-D-Glucosyl](n-1)-alpha-D-glucopyranoside. Reaction R01824. No gene is listed for this step.
6) 1-alpha-D-[(1->4)-alpha-D-Glucosyl](n-1)-alpha-D-glucopyranoside <=> alpha,alpha-Trehalose. Reaction R11256. No gene is listed for this step.

[Phenylalanine biosynthesis, chorismate => phenylpyruvate => phenylalanine (module M00024, partly present)]
1) Chorismate <=> Prephenate (R01715, EC 5.4.99.5). Catalysed by chorismate mutase: aroH (P9215_13951).
2) Prephenate <=> Phenylpyruvate. Prephenate <=> Phenylpyruvate + H2O + CO2 (R01373, EC 4.2.1.51). Catalysed by prephenate dehydratase: pheA (P9215_17721).
3) Phenylpyruvate <=> L-Phenylalanine. L-Phenylalanine + 2-Oxoglutarate <=> Phenylpyruvate + L-Glutamate (R00694, EC 2.6.1.1, 2.6.1.9). Catalysed by aspartate aminotransferase: aspC (P9215_07591); histidinol-phosphate aminotransferase: hisC.

[C10-C20 isoprenoid biosynthesis, bacteria (module M00364, partly present)]
1) Dimethylallyl diphosphate + Isopentenyl diphosphate <=> Geranyl diphosphate. Dimethylallyl diphosphate + Isopentenyl diphosphate <=> Diphosphate + Geranyl diphosphate (R01658, EC 2.5.1.1). Catalysed by geranylgeranyl diphosphate synthase, type II: ispA (P9215_12051).
2) Geranyl diphosphate + Isopentenyl diphosphate <=> trans,trans-Farnesyl diphosphate. Geranyl diphosphate + Isopentenyl diphosphate <=> Diphosphate + trans,trans-Farnesyl diphosphate (R02003, EC 2.5.1.10). Catalysed by geranylgeranyl diphosphate synthase, type II: ispA.
3) trans,trans-Farnesyl diphosphate + Isopentenyl diphosphate <=> Geranylgeranyl diphosphate. trans,trans-Farnesyl diphosphate + Isopentenyl diphosphate <=> Diphosphate + Geranylgeranyl diphosphate (R02061, EC 2.5.1.29). Catalysed by geranylgeranyl diphosphate synthase, type II: ispA.

[Pantothenate biosynthesis, valine/L-aspartate => pantothenate (module M00119, partly present)]
1) L-Valine <=> 3-Methyl-2-oxobutanoic acid. Reaction R01214 (ilvE, P9215_19661), as in step 5 of module M00019.
2) 3-Methyl-2-oxobutanoic acid <=> 2-Dehydropantoate. 5,10-Methylenetetrahydrofolate + 3-Methyl-2-oxobutanoic acid + H2O <=> Tetrahydrofolate + 2-Dehydropantoate (R01226, EC 2.1.2.11). Catalysed by 3-methyl-2-oxobutanoate hydroxymethyltransferase: panB (P9215_15391).
3) 2-Dehydropantoate <=> (R)-Pantoate. Reaction R02472. No gene is listed for this step.
4) New starting compound: L-Aspartate <=> beta-Alanine. Reaction R00489. No gene is listed for this step.
5) (R)-Pantoate + beta-Alanine <=> Pantothenate. ATP + (R)-Pantoate + beta-Alanine <=> AMP + Diphosphate + Pantothenate (R02473, EC 6.3.2.1). Catalysed by pantoate ligase / CMP/dCMP kinase: cmk (P9215_18631).

[Further reactions]
* 2-Methyl-6-phytylquinol <=> 2,3-Dimethyl-5-phytylquinol. 2-Methyl-6-phytylquinol + S-Adenosyl-L-methionine <=> 2,3-Dimethyl-5-phytylquinol + S-Adenosyl-L-homocysteine (R07501, EC 2.1.1.295). Catalysed by MPBQ/MSBQ methyltransferase: P9215_17731.
* 6-Geranylgeranyl-2-methylbenzene-1,4-diol <=> 6-Geranylgeranyl-2,3-dimethylbenzene-1,4-diol. S-Adenosyl-L-methionine + 6-Geranylgeranyl-2-methylbenzene-1,4-diol <=> S-Adenosyl-L-homocysteine + 6-Geranylgeranyl-2,3-dimethylbenzene-1,4-diol (R10710, EC 2.1.1.295). Catalysed by MPBQ/MSBQ methyltransferase: P9215_17731.
* Chorismate <=> 4-Hydroxybenzoate. 4-Hydroxybenzoate + Pyruvate <=> Chorismate (R01302, EC 4.1.3.40). Catalysed by chorismate lyase: ubiC (P9215_19491).
* 4-Hydroxybenzoate + all-trans-Polyprenyl diphosphate <=> 4-Hydroxy-3-polyprenylbenzoate. all-trans-Polyprenyl diphosphate + 4-Hydroxybenzoate <=> 4-Hydroxy-3-polyprenylbenzoate + Diphosphate (R05000, EC 2.5.1.39). Catalysed by 4-hydroxybenzoate polyprenyltransferase: ubiA (P9215_05361).
* 2-Polyprenyl-6-methoxyphenol <=> 2-Methoxy-6-all-trans-polyprenyl-1,4-benzoquinol. 2-Polyprenyl-6-methoxyphenol + Oxygen <=> 2-Methoxy-6-all-trans-polyprenyl-1,4-benzoquinol + H2O (R12658, EC 1.14.13.-). Catalysed by 2-octaprenyl-6-methoxyphenol hydroxylase: ubiH (P9215_10681).
